One subsystem of Path2Models BMID000000141574, a genome-scale metabolic model of Bacillus megaterium (strain DSM 319): 16 reactions and 38 genes.
The model assigns no subsystems; reactions are grouped by the KEGG pathway of their KEGG reaction, so a group may be only a fragment of its pathway. Arrows are two-way because the pipeline did not curate directions.

1. ATP:(R)-glycerate 3-phosphotransferase, EC 2.7.1.31
   H(+) + 3-phospho-D-glycerate + ADP ⇌ D-glycerate + ATP  (intracellular)
   Genes: BMD_2747 or MetaCyc_GIVX_2747_MONOMER

2. D-Glyceraldehyde:NAD+ oxidoreductase, EC 1.2.1.3
   H2O + D-glyceraldehyde + NAD(+) ⇌ 2 H(+) + NADH(2-) + D-glycerate  (intracellular)
   Genes: BMD_1546 or BMD_2096 or BMD_2336 or BMD_3376 or MetaCyc_GIVX_953_MONOMER or MetaCyc_GIVX_979_MONOMER or MetaCyc_GIVX_1844_MONOMER or MetaCyc_GIVX_1994_MONOMER or MetaCyc_GIVX_2336_MONOMER or MetaCyc_GIVX_3376_MONOMER or MetaCyc_GIVX_3575_MONOMER or MetaCyc_GIVX_1546_MONOMER

3. propane-1,3-diol:NAD+ 1-oxidoreductase, EC 1.1.1.202
   H(+) + NADH(2-) + 3-hydroxypropanal ⇌ propane-1,3-diol + NAD(+)  (intracellular)
   Genes: MetaCyc_GIVX_1654_MONOMER or MetaCyc_GIVX_2640_MONOMER or MetaCyc_GIVX_3700_MONOMER

4. triacylglycerol acylhydrolase, EC 3.1.1.3, 3.1.1.34, 3.1.1.79
   H2O + a triacylglycerol ⇌ H(+) + 1,2-diacyl-sn-glycerol + fatty acid anion  (intracellular)
   Genes: BMD_0334 or BMD_3757 or MetaCyc_GIVX_3757_MONOMER

5. UDPglucose:1,2-diacylglycerol 3-D-glucosyltransferase, EC 2.4.1.157
   H(+) + UDP + 3-D-Glucosyl-1,2-diacylglycerol ⇌ UDP-D-glucose(2-) + 1,2-diacyl-sn-glycerol  (intracellular)
   Genes: BMD_1644

6. 1,2-diacyl-sn-glycerol acylhydrolase, EC 3.1.1.-, 3.1.1.3, 3.1.1.79
   H2O + 1,2-diacyl-sn-glycerol ⇌ H(+) + a monoacylglycerol + fatty acid anion  (intracellular)
   Genes: BMD_0334 or BMD_3757

7. 1-acylglycerol acylhydrolase, EC 3.1.1.23, 3.1.1.79
   H2O + a monoacylglycerol ⇌ H(+) + fatty acid anion + alditol  (intracellular)
   Genes: MetaCyc_GIVX_2911_MONOMER

8. ATP:glycerol 3-phosphotransferase, EC 2.7.1.30
   H(+) + sn-glycerol 3-phosphate(2-) + ADP ⇌ ATP + alditol  (intracellular)
   Genes: BMD_0534 or MetaCyc_GIVX_534_MONOMER

9. sn-glycerol-3-phosphate phosphohydrolase, EC 3.1.3.21
   H2O + sn-glycerol 3-phosphate(2-) ⇌ alditol + phosphate  (intracellular)
   Genes: BMD_0534

10. ATP:1,2-diacylglycerol 3-phosphotransferase, EC 2.7.1.107
   H(+) + a 1,2-diacylglycerol-3-phosphate + ADP ⇌ ATP + 1,2-diacyl-sn-glycerol  (intracellular)
   Genes: BMD_4536 or MetaCyc_GIVX_4536_MONOMER

11. 1,2-diacyl-sn-glycerol 3-phosphate phosphohydrolase, EC 3.1.3.4, 3.1.3.81
   1,2-diacyl-sn-glycerol + phosphate ⇌ a 1,2-diacylglycerol-3-phosphate + H2O  (intracellular)
   Genes: BMD_4536

12. acyl-CoA:1-acyl-sn-glycerol-3-phosphate 2-O-acyltransferase, EC 2.3.1.51
   a 1,2-diacylglycerol-3-phosphate + CoA ⇌ 1-acyl-sn-glycerol 3-phosphate + acyl-CoA  (intracellular)
   Genes: BMD_2504 or BMD_4331 or MetaCyc_GIVX_4331_MONOMER

13. acyl-CoA:sn-glycerol-3-phosphate 1-O-acyltransferase, EC 2.3.1.15
   CoA + 1-acyl-sn-glycerol 3-phosphate ⇌ acyl-CoA + sn-glycerol 3-phosphate(2-)  (intracellular)
   Genes: BMD_2536 or BMD_2823 or BMD_4210 or MetaCyc_GIVX_2536_MONOMER or MetaCyc_GIVX_4210_MONOMER

14. acyl-CoA:1,2-diacyl-sn-glycerol O-acyltransferase, EC 2.3.1.20
   CoA + a triacylglycerol ⇌ acyl-CoA + 1,2-diacyl-sn-glycerol  (intracellular)
   Genes: BMD_0334 or BMD_3757

15. UDPgalactose:1,2-diacylglycerol 3-beta-D-galactosyltransferase, EC 2.4.1.46
   H(+) + UDP + 1,2-diacyl-3-beta-D-galactosyl-sn-glycerol ⇌ 1,2-diacyl-sn-glycerol + UDP-alpha-D-galactose  (intracellular)
   Genes: MetaCyc_GIVX_2996_MONOMER or MetaCyc_GIVX_5013_MONOMER

16. Digalactosyl-diacylglycerol galactohydrolase, EC 3.2.1.22
   3-[alpha-D-galactosyl-(1->6)-beta-D-galactosyl]-1,2-diacyl-sn-glycerol + H2O ⇌ D-galactopyranose + 1,2-diacyl-3-beta-D-galactosyl-sn-glycerol  (intracellular)
   Genes: BMD_0459 or BMD_2737

Genes: BMD_2747, MetaCyc_GIVX_2747_MONOMER, BMD_0334, BMD_3757, MetaCyc_GIVX_3757_MONOMER, BMD_1644, BMD_2504, BMD_4331, MetaCyc_GIVX_4331_MONOMER, BMD_2536, BMD_2823, BMD_4210, MetaCyc_GIVX_2536_MONOMER, MetaCyc_GIVX_4210_MONOMER, BMD_0534, MetaCyc_GIVX_534_MONOMER, BMD_1546, BMD_2096, BMD_2336, BMD_3376, MetaCyc_GIVX_953_MONOMER, MetaCyc_GIVX_979_MONOMER, MetaCyc_GIVX_1844_MONOMER, MetaCyc_GIVX_1994_MONOMER, MetaCyc_GIVX_2336_MONOMER, MetaCyc_GIVX_3376_MONOMER, MetaCyc_GIVX_3575_MONOMER, MetaCyc_GIVX_1546_MONOMER, BMD_0459, BMD_2737, BMD_4536, MetaCyc_GIVX_4536_MONOMER, MetaCyc_GIVX_2911_MONOMER, MetaCyc_GIVX_2996_MONOMER, MetaCyc_GIVX_5013_MONOMER, MetaCyc_GIVX_1654_MONOMER, MetaCyc_GIVX_2640_MONOMER, MetaCyc_GIVX_3700_MONOMER

Subsystem: Glycerolipid metabolism